One subsystem of GCF_964240515.1 (pascalaldo/bigg_models_data), a genome-scale metabolic model of an organism or community that the file does not name: 3 reactions and 3 genes.
The model file names no subsystems; reactions are grouped by the subsystem or pathway that their identifiers have in BiGG, VMH, KEGG or MetaCyc, so a group may be only a fragment of its pathway.

1. Malic enzyme (NAD), EC 1.1.1.38, 1.1.1.39
   L-Malate + NAD+ => CO2 + NADH + Pyruvate  (cytosol)
   Genes: CLOINNGCF_964240515_06165
   Rhea 12653, 12654; KEGG R00214; MetaNetX MNXR101446

2. Malic enzyme (NADP), EC 1.1.1.40
   L-Malate + NADP+ => CO2 + NADPH + Pyruvate  (cytosol)
   Genes: CLOINNGCF_964240515_06165
   Rhea 18253, 18254; KEGG R00216; MetaNetX MNXR101443

3. Inorganic diphosphatase, EC 3.6.1.1
   H2O + Diphosphate => H+ + 2 Phosphate  (cytosol)
   Genes: CLOINNGCF_964240515_15630 or CLOINNGCF_964240515_16915
   Rhea 24576, 24577; KEGG R00004; MetaNetX MNXR100808

Subsystem: Anaplerotic Reactions